# Cardiolipin Biosynthesis CL(16:0/17:0/25:0/25:0) (SMP0301900)

Organism: Mus musculus
Category: Metabolite Pathway / Metabolic

## Summary
Cardiolipin (CL) is an important component of the inner mitochondrial membrane where it constitutes about 20% of the total lipid composition. It is essential for the optimal function of numerous enzymes that are involved in mitochondrial energy metabolism (Wikipedia). Cardiolipin biosynthesis occurs mainly in the mitochondria, but there also exists an alternative synthesis route for CDP-diacylglycerol that takes place in the endoplasmic reticulum. This second route may supplement this pathway. All membrane-localized enzymes are coloured dark green in the image. First, dihydroxyacetone phosphate (or glycerone phosphate) from glycolysis is used by the cytosolic enzyme glycerol-3-phosphate dehydrogenase [NAD(+)] to synthesize sn-glycerol 3-phosphate. Second, the mitochondrial outer membrane enzyme glycerol-3-phosphate acyltransferase esterifies an acyl-group to the sn-1 position of sn-glycerol 3-phosphate to form 1-acyl-sn-glycerol 3-phosphate (lysophosphatidic acid or LPA). Third, the enzyme 1-acyl-sn-glycerol-3-phosphate acyltransferase converts LPA into phosphatidic acid (PA or 1,2-diacyl-sn-glycerol 3-phosphate) by esterifying an acyl-group to the sn-2 position of the glycerol backbone. PA is then transferred to the inner mitochondrial membrane to continue cardiolipin synthesis. Fourth, magnesium-dependent phosphatidate cytidylyltransferase catalyzes the conversion of PA into CDP-diacylglycerol. Fifth, CDP-diacylglycerol--glycerol-3-phosphate 3-phosphatidyltransferase synthesizes phosphatidylglycerophosphate (PGP). Sixth, phosphatidylglycerophosphatase and protein-tyrosine phosphatase dephosphorylates PGP to form phosphatidylglycerol (PG). Last, cardiolipin synthase catalyzes the synthesis of cardiolipin by transferring a phosphatidyl group from a second CDP-diacylglycerol to PG. It requires a divalent metal cation cofactor.

## References
PMID 3027100, PMID 3755721, PMID 3015943, PMID 1721057, PMID 16682971, PMID 16141072